# RNA degradation - Helicobacter pylori Shi169
KEGG pathway hhq03018
Organism: Helicobacter pylori Shi169 (Prokaryotes > Bacteria > Campylobacterota > Helicobacter)
The steps and any description are KEGG's general ones. This genome's genes are matched to them by orthology.
Only part of this genome's gene assignments is listed here.
Class: Genetic Information Processing > Folding, sorting and degradation

## Genes
HPSH169_02375: polyphosphate kinase [K00937; EC 2.7.4.1]
HPSH169_06035: polynucleotide phosphorylase/polyadenylase [K00962; EC 2.7.7.8]
HPSH169_03290: poly(A) polymerase [K00970; EC 2.7.7.19]
eno (HPSH169_00750): enolase [K01689; EC 4.2.1.11]
rho (HPSH169_02830): transcription termination factor Rho [K03628]
dnaK (HPSH169_00525): molecular chaperone DnaK [K04043]
groEL (HPSH169_00040): chaperonin GroEL [K04077; EC 5.6.1.7]
HPSH169_01410: ATP-dependent RNA helicase [K05592; EC 5.6.2.7]
HPSH169_06210: ribonuclease R [K12573; EC 3.1.13.1]
HPSH169_03905: ribonucrease Y [K18682; EC 3.1.-.-]
